Pathway: Metabolic pathways - Vibrio parahaemolyticus RIMD 2210633 (part 5 of 9)
KEGG pathway vpa01100
Organism: Vibrio parahaemolyticus RIMD 2210633 (Prokaryotes > Bacteria > other Gammaproteobacteria > Vibrio)
Projected from a reference pathway through KEGG orthologs, so not all of it need apply to this organism.

## C10-C20 isoprenoid biosynthesis, bacteria (module M00364, complete in this genome)
Step 1: Dimethylallyl diphosphate + Isopentenyl diphosphate <=> Geranyl diphosphate. Dimethylallyl diphosphate + Isopentenyl diphosphate <=> Diphosphate + Geranyl diphosphate (R01658, EC 2.5.1.1). Catalysed by farnesyl diphosphate synthase: VP0687.
Step 2: Geranyl diphosphate + Isopentenyl diphosphate <=> trans,trans-Farnesyl diphosphate. Geranyl diphosphate + Isopentenyl diphosphate <=> Diphosphate + trans,trans-Farnesyl diphosphate (R02003, EC 2.5.1.10). Catalysed by farnesyl diphosphate synthase: VP0687.
Step 3: trans,trans-Farnesyl diphosphate + Isopentenyl diphosphate <=> Geranylgeranyl diphosphate. Reaction R02061. No gene is listed for this step.

## Glutathione biosynthesis, glutamate => glutathione (module M00118, complete in this genome)
Step 1: L-Glutamate <=> gamma-L-Glutamyl-L-cysteine. ATP + L-Glutamate + L-Cysteine <=> ADP + Orthophosphate + gamma-L-Glutamyl-L-cysteine (R00894, EC 6.3.2.2). Catalysed by glutamate---cysteine ligase: VP2539.
Step 2: gamma-L-Glutamyl-L-cysteine <=> Glutathione. ATP + gamma-L-Glutamyl-L-cysteine + Glycine <=> ADP + Orthophosphate + Glutathione (R00497, EC 6.3.2.3). Catalysed by glutathione synthase: VP2611.

## Phosphate acetyltransferase-acetate kinase pathway, acetyl-CoA => acetate (module M00579, complete in this genome)
Step 1: Acetyl-CoA <=> Acetyl phosphate. Acetyl-CoA + Orthophosphate <=> CoA + Acetyl phosphate (R00230, EC 2.3.1.8). Catalysed by phosphate acetyltransferase: VP2083.
Step 2: Acetyl phosphate <=> Acetate. ATP + Acetate <=> ADP + Acetyl phosphate (R00315, EC 2.7.2.1). Catalysed by acetate kinase: VP2082, VPA0611.

## Glycogen degradation, glycogen => glucose-6P (module M00855, complete in this genome)
Step 1: Starch <=> D-Glucose 1-phosphate. Starch + Orthophosphate <=> Amylose + D-Glucose 1-phosphate (R02111, EC 2.4.1.1). Catalysed by glycogen phosphorylase: VPA1620; 4-alpha-glucanotransferase: VPA1619; pullulanase: VPA1638.
Step 2: D-Glucose 1-phosphate <=> D-Glucose 6-phosphate (R08639, EC 5.4.2.2). Catalysed by phosphoglucomutase: VP0839.

## Proline degradation, proline => glutamate (module M00970, complete in this genome)
Step 1: L-Proline <=> (S)-1-Pyrroline-5-carboxylate. L-Proline + Quinone <=> (S)-1-Pyrroline-5-carboxylate + Hydroquinone (R01253, EC 1.5.5.2). Catalysed by RHH-type transcriptional regulator, proline utilization regulon repressor / proline dehydrogenase / delta 1-pyrroline-5-carboxylate dehydrogenase: VPA1726.
Step 2: (S)-1-Pyrroline-5-carboxylate <=> L-Glutamate 5-semialdehyde. L-Glutamate 5-semialdehyde <=> (S)-1-Pyrroline-5-carboxylate + H2O (R03314). Non-enzymatic.
Step 3: L-Glutamate 5-semialdehyde <=> L-Glutamate. L-Glutamate 5-semialdehyde + NADP+ + H2O <=> L-Glutamate + NADPH + H+ (R13148, EC 1.2.1.88). Catalysed by RHH-type transcriptional regulator, proline utilization regulon repressor / proline dehydrogenase / delta 1-pyrroline-5-carboxylate dehydrogenase: VPA1726.

## UDP-GlcA/GalA biosynthesis, UDP-Glc => UDP-GlcA => UDP-GalA (module M00999, complete in this genome)
Step 1: UDP-glucose <=> UDP-glucuronate. UDP-glucose + H2O + 2 NAD+ <=> UDP-glucuronate + 2 NADH + 2 H+ (R00286, EC 1.1.1.22). Catalysed by UDPglucose 6-dehydrogenase: VP0236.
Step 2: UDP-glucuronate <=> UDP-D-galacturonate (R01385, EC 5.1.3.6). Catalysed by UDP-glucuronate 4-epimerase: VP2023.

## Reductive pentose phosphate cycle (Calvin cycle) (module M00165, partly present)
Step 1: CO2 + D-Ribulose 1,5-bisphosphate <=> 3-Phospho-D-glycerate. Reaction R00024. No gene is listed for this step.
Step 2: 3-Phospho-D-glycerate <=> 3-Phospho-D-glyceroyl phosphate. Reaction R01512 (VP2600), as in step 4 of module M00003.
Step 3: 3-Phospho-D-glyceroyl phosphate <=> D-Glyceraldehyde 3-phosphate. Reaction R01061 (VP2157, VPA1230), as in step 5 of module M00003.
Step 4: D-Glyceraldehyde 3-phosphate <=> Glycerone phosphate. Reaction R01015 (VP0239), as in step 6 of module M00003.
Step 5: D-Glyceraldehyde 3-phosphate + Glycerone phosphate <=> D-Fructose 1,6-bisphosphate. Reaction R01068 (VP2599), as in step 7 of module M00003.
Step 6: D-Fructose 1,6-bisphosphate <=> D-Fructose 6-phosphate. Reaction R00762 (VP0244, VP0313), as in step 8 of module M00003.
Step 7: D-Fructose 6-phosphate + D-Glyceraldehyde 3-phosphate <=> D-Erythrose 4-phosphate + D-Xylulose 5-phosphate. Reaction R01067 (VP2605, VPA1181), as in step 8 of module M00004.
Step 8: D-Erythrose 4-phosphate + Glycerone phosphate <=> Sedoheptulose 1,7-bisphosphate. Sedoheptulose 1,7-bisphosphate <=> Glycerone phosphate + D-Erythrose 4-phosphate (R01829, EC 4.1.2.13). Catalysed by fructose-bisphosphate aldolase, class II: VP2599.
Step 9: From the product of step 7: D-Erythrose 4-phosphate + D-Fructose 6-phosphate <=> Sedoheptulose 7-phosphate + D-Glyceraldehyde 3-phosphate. Reaction R08575 (VPA1180), as in step 7 of module M00004.
Step 10: From the product of step 8: Sedoheptulose 1,7-bisphosphate <=> Sedoheptulose 7-phosphate. Reaction R01845. No gene is listed for this step.
Step 11: Sedoheptulose 7-phosphate + D-Glyceraldehyde 3-phosphate <=> D-Ribose 5-phosphate + D-Xylulose 5-phosphate. Reaction R01641 (VP2605, VPA1181), as in step 6 of module M00004.
Step 12: D-Ribose 5-phosphate <=> D-Ribulose 5-phosphate. Reaction R01056 (VP2592), as in step 5 of module M00004.
Step 13: From the product of step 11: D-Xylulose 5-phosphate <=> D-Ribulose 5-phosphate. Reaction R01529 (VP2741), as in step 4 of module M00004.
Step 14: D-Ribulose 5-phosphate <=> D-Ribulose 1,5-bisphosphate. ATP + D-Ribulose 5-phosphate <=> ADP + D-Ribulose 1,5-bisphosphate (R01523, EC 2.7.1.19). Catalysed by phosphoribulokinase: VP2792.

## Glycolysis (Embden-Meyerhof pathway), glucose => pyruvate (module M00001, partly present)
Step 1: alpha-D-Glucose <=> alpha-D-Glucose 6-phosphate. Reaction R01786 or R02189 or R09085. No gene is listed for this step.
Step 2: alpha-D-Glucose 6-phosphate <=> D-Fructose 6-phosphate. Reaction R13199 (VP2731), as in step 9 of module M00004.
Step 3: D-Fructose 6-phosphate <=> D-Fructose 1,6-bisphosphate. ATP + D-Fructose 6-phosphate <=> ADP + D-Fructose 1,6-bisphosphate (R00756, EC 2.7.1.11). Catalysed by 6-phosphofructokinase 1: VP2855.
Step 4: D-Fructose 1,6-bisphosphate <=> Glycerone phosphate + D-Glyceraldehyde 3-phosphate. Reaction R01068 (VP2599), as in step 7 of module M00003.
Step 5: Glycerone phosphate <=> D-Glyceraldehyde 3-phosphate. Reaction R01015 (VP0239), as in step 6 of module M00003.
Step 6: D-Glyceraldehyde 3-phosphate <=> 3-Phospho-D-glyceroyl phosphate. Reaction R01061 (VP2157, VPA1230), as in step 5 of module M00003.
Step 7: 3-Phospho-D-glyceroyl phosphate <=> 3-Phospho-D-glycerate. Reaction R01512 (VP2600), as in step 4 of module M00003.
Step 8: 3-Phospho-D-glycerate <=> 2-Phospho-D-glycerate. Reaction R01518 (VP2829), as in step 3 of module M00003.
Step 9: 2-Phospho-D-glycerate <=> Phosphoenolpyruvate. Reaction R00658 (VP2561), as in step 2 of module M00003.
Step 10: Phosphoenolpyruvate <=> Pyruvate. ATP + Pyruvate <=> ADP + Phosphoenolpyruvate (R00200, EC 2.7.1.40). Catalysed by pyruvate kinase: VP0356, VP2039, VPA0823.

## Reductive citrate cycle (Arnon-Buchanan cycle) (module M00173, partly present)
Step 1: Acetyl-CoA <=> Pyruvate. Reaction R01196 or R10866. No gene is listed for this step.
Step 2: Pyruvate <=> Phosphoenolpyruvate. ATP + Pyruvate + H2O <=> AMP + Phosphoenolpyruvate + Orthophosphate (R00199, EC 2.7.9.2). Catalysed by pyruvate, water dikinase: VPA0372.
Step 3: Phosphoenolpyruvate <=> Oxaloacetate. Orthophosphate + Oxaloacetate <=> H2O + Phosphoenolpyruvate + CO2 (R00345, EC 4.1.1.31). Catalysed by phosphoenolpyruvate carboxylase: VP2761.
Step 4: Oxaloacetate <=> (S)-Malate. Reaction R00342 (VP0325), as in step 10 of module M00009.
Step 5: (S)-Malate <=> Fumarate. Reaction R01082 (VP1873, VP2873, VPA0503), as in step 9 of module M00009.
Step 6: Fumarate <=> Succinate. Reaction R02164 (VP0845, VP0846, VP0843, VP0844, VP2840, VP2841, VP2842, VP2843), as in step 8 of module M00009.
Step 7: Succinate <=> Succinyl-CoA. Reaction R00405 (VP0850, VP0849), as in step 7 of module M00009.
Step 8: Succinyl-CoA <=> 2-Oxoglutarate. Reaction R01197. No gene is listed for this step.
Step 9: 2-Oxoglutarate <=> Isocitrate. Reaction R00267 (VP1011), as in step 3 of module M00009.
Step 10: Isocitrate <=> cis-Aconitate. Reaction R01900 (VP2495), as in step 2 of module M00009.
Step 11: cis-Aconitate <=> Citrate. Reaction R01325 (VP2495), as in step 2 of module M00009.
Step 12: Citrate <=> (3S)-Citryl-CoA. Reaction R01322. No gene is listed for this step.
Step 13: (3S)-Citryl-CoA <=> Oxaloacetate + Acetyl-CoA. Reaction R00354. No gene is listed for this step.

## Pimeloyl-ACP biosynthesis, BioC-BioH pathway, malonyl-ACP => pimeloyl-ACP (module M00572, partly present)
Step 1: Malonyl-[acyl-carrier protein] <=> Malonyl-[acp] methyl ester. S-Adenosyl-L-methionine + Malonyl-[acyl-carrier protein] <=> S-Adenosyl-L-homocysteine + Malonyl-[acp] methyl ester (R09543, EC 2.1.1.197). Catalysed by malonyl-CoA O-methyltransferase: VP1115.
Step 2: Malonyl-[acp] methyl ester <=> 3-Ketoglutaryl-[acp] methyl ester. Malonyl-[acp] methyl ester + Malonyl-[acyl-carrier protein] <=> 3-Ketoglutaryl-[acp] methyl ester + CO2 + Acyl-carrier protein (R10115, EC 2.3.1.179, 2.3.1.41). Catalysed by 3-oxoacyl-[acyl-carrier-protein] synthase I: VP0884, VP2194; 3-oxoacyl-[acyl-carrier-protein] synthase II: VP0881, VP2052.
Step 3: 3-Ketoglutaryl-[acp] methyl ester <=> 3-Hydroxyglutaryl-[acp] methyl ester. 3-Ketoglutaryl-[acp] methyl ester + NADPH + H+ <=> 3-Hydroxyglutaryl-[acp] methyl ester + NADP+ (R10116, EC 1.1.1.100). Catalysed by 3-oxoacyl-[acyl-carrier protein] reductase: VP0882, VP2054, VPA0626, VPA1117, VPA1304.
Step 4: 3-Hydroxyglutaryl-[acp] methyl ester <=> Enoylglutaryl-[acp] methyl ester. 3-Hydroxyglutaryl-[acp] methyl ester <=> Enoylglutaryl-[acp] methyl ester + H2O (R10117, EC 4.2.1.59). Catalysed by 3-hydroxyacyl-[acyl-carrier-protein] dehydratase: VP2307.
Step 5: Enoylglutaryl-[acp] methyl ester <=> Glutaryl-[acp] methyl ester. Reaction R10118. No gene is listed for this step.
Step 6: Glutaryl-[acp] methyl ester <=> 3-Ketopimeloyl-[acp] methyl ester. Glutaryl-[acp] methyl ester + Malonyl-[acyl-carrier protein] <=> 3-Ketopimeloyl-[acp] methyl ester + CO2 + Acyl-carrier protein (R10119, EC 2.3.1.179, 2.3.1.41). Catalysed by 3-oxoacyl-[acyl-carrier-protein] synthase I: VP0884, VP2194; 3-oxoacyl-[acyl-carrier-protein] synthase II: VP0881, VP2052.
Step 7: 3-Ketopimeloyl-[acp] methyl ester <=> 3-Hydroxypimeloyl-[acp] methyl ester. 3-Ketopimeloyl-[acp] methyl ester + NADPH + H+ <=> 3-Hydroxypimeloyl-[acp] methyl ester + NADP+ (R10120, EC 1.1.1.100). Catalysed by 3-oxoacyl-[acyl-carrier protein] reductase: VP0882, VP2054, VPA0626, VPA1117, VPA1304.
Step 8: 3-Hydroxypimeloyl-[acp] methyl ester <=> Enoylpimeloyl-[acp] methyl ester. 3-Hydroxypimeloyl-[acp] methyl ester <=> Enoylpimeloyl-[acp] methyl ester + H2O (R10121, EC 4.2.1.59). Catalysed by 3-hydroxyacyl-[acyl-carrier-protein] dehydratase: VP2307.
Step 9: Enoylpimeloyl-[acp] methyl ester <=> Pimeloyl-[acyl-carrier protein] methyl ester. Reaction R10122. No gene is listed for this step.
Step 10: Pimeloyl-[acyl-carrier protein] methyl ester <=> Pimeloyl-[acyl-carrier protein]. Pimeloyl-[acyl-carrier protein] methyl ester + H2O <=> Pimeloyl-[acyl-carrier protein] + Methanol (R09725, EC 3.1.1.85). Catalysed by pimeloyl-[acyl-carrier protein] methyl ester esterase: VP0148.

## Formaldehyde assimilation, serine pathway (module M00346, partly present)
Step 1: Glycine <=> L-Serine. Reaction R00945 (VP0715, VPA0803), as in step 1 of module M00140.
Step 2: L-Serine <=> Hydroxypyruvate. L-Serine + Glyoxylate <=> Hydroxypyruvate + Glycine (R00588, EC 2.6.1.45). Catalysed by alanine-glyoxylate transaminase / serine-glyoxylate transaminase / serine-pyruvate transaminase: VP2714.
Step 3: Hydroxypyruvate <=> D-Glycerate. D-Glycerate + NAD+ <=> Hydroxypyruvate + NADH + H+ (R01388, EC 1.1.1.29). Catalysed by glycerate dehydrogenase: VP2678.
Step 4: D-Glycerate <=> 2-Phospho-D-glycerate. D-Glycerate + ATP <=> 2-Phospho-D-glycerate + ADP (R08572, EC 2.7.1.165). Catalysed by glycerate 2-kinase: VPA0117.
Step 5: 2-Phospho-D-glycerate <=> Phosphoenolpyruvate. Reaction R00658 (VP2561), as in step 2 of module M00003.
Step 6: Phosphoenolpyruvate <=> Oxaloacetate. Reaction R00345 (VP2761), as in step 3 of module M00173.
Step 7: Oxaloacetate <=> (S)-Malate. Reaction R00342 (VP0325), as in step 10 of module M00009.
Step 8: (S)-Malate <=> L-Malyl-CoA. Reaction R01256. No gene is listed for this step.
Step 9: L-Malyl-CoA <=> Glyoxylate. Reaction R00473. No gene is listed for this step.
Step 10: Glyoxylate <=> Glycine. Reaction R00588 (VP2714), as in step 2 of module M00346.

## Photorespiration (module M00532, partly present)
Step 1: D-Ribulose 1,5-bisphosphate <=> 2-Phosphoglycolate + 3-Phospho-D-glycerate. Reaction R03140. No gene is listed for this step.
Step 2: 2-Phosphoglycolate <=> Glycolate. 2-Phosphoglycolate + H2O <=> Glycolate + Orthophosphate (R01334, EC 3.1.3.18). Catalysed by phosphoglycolate phosphatase: VP2805.
Step 3: Glycolate + Oxygen <=> Glyoxylate + Hydrogen peroxide. Reaction R00475. No gene is listed for this step.
Step 4: Hydrogen peroxide => Oxygen. 2 Hydrogen peroxide <=> Oxygen + 2 H2O (R00009, EC 1.11.1.6). Catalysed by catalase: VPA0305, VPA1418.
Step 5: From the product of step 3: Glyoxylate + L-Glutamate <=> 2-Oxoglutarate + Glycine. Glycine + 2-Oxoglutarate <=> Glyoxylate + L-Glutamate (R00372, EC 2.6.1.44, 2.6.1.-). Catalysed by alanine-glyoxylate transaminase / serine-glyoxylate transaminase / serine-pyruvate transaminase: VP2714; 2-aminoadipate transaminase: VPA0399.
Alternative to step 5: Glyoxylate <=> Glycine. L-Alanine + Glyoxylate <=> Pyruvate + Glycine (R00369, EC 2.6.1.44, 2.6.1.-). Catalysed by alanine-glyoxylate transaminase / serine-glyoxylate transaminase / serine-pyruvate transaminase: VP2714; 2-aminoadipate transaminase: VPA0399.
Step 6: Glycine <=> L-Serine. Reaction R00945 (VP0715, VPA0803), as in step 1 of module M00140.
Step 7: L-Serine + Glyoxylate <=> Hydroxypyruvate + Glycine. Reaction R00588 (VP2714), as in step 2 of module M00346.
Step 8: Hydroxypyruvate <=> D-Glycerate. Reaction R01388 (VP2678), as in step 3 of module M00346.
Step 9: D-Glycerate <=> 3-Phospho-D-glycerate. Reaction R01514. No gene is listed for this step.
Step 10: From the product of step 7: Glycine <=> Ammonia. Reaction R01221 (VPA0801, VP2517, VPA0805, VPA0802), as in step 4 of module M00621.

## CMP-8eLeg5Ac7Ac biosynthesis, UDP-GlcNAc => CMP-8eLeg5Ac7Ac (module M01008, partly present)
Step 1: UDP-N-acetyl-alpha-D-glucosamine <=> UDP-2-acetamido-2,6-dideoxy-beta-L-arabino-hexos-4-ulose. UDP-N-acetyl-alpha-D-glucosamine <=> UDP-2-acetamido-2,6-dideoxy-beta-L-arabino-hexos-4-ulose + H2O (R09697, EC 4.2.1.115). Catalysed by UDP-N-acetylglucosamine 4,6-dehydratase: VP0197.
Step 2: UDP-2-acetamido-2,6-dideoxy-beta-L-arabino-hexos-4-ulose <=> UDP-4-amino-4,6-dideoxy-N-acetyl-beta-L-idosamine. UDP-2-acetamido-2,6-dideoxy-beta-L-arabino-hexos-4-ulose + L-Glutamate <=> UDP-4-amino-4,6-dideoxy-N-acetyl-beta-L-idosamine + 2-Oxoglutarate (R12606, EC 2.6.1.-). Catalysed by UDP-4-amino-4,6-dideoxy-N-acetyl-beta-L-idosamine transaminase / UDP-N-acetylbacillosamine transaminase: VP0198.
Step 3: UDP-4-amino-4,6-dideoxy-N-acetyl-beta-L-idosamine <=> UDP-2,4-diacetamido-2,4,6-trideoxy-beta-L-idose. UDP-4-amino-4,6-dideoxy-N-acetyl-beta-L-idosamine + Acetyl-CoA <=> UDP-2,4-diacetamido-2,4,6-trideoxy-beta-L-idose + CoA (R12561, EC 2.3.1.-). Catalysed by UDP-4-amino-4,6-dideoxy-N-acetyl-beta-L-idosamine acetyltransferase: VP0201.
Step 4: UDP-2,4-diacetamido-2,4,6-trideoxy-beta-L-idose <=> UDP-2,4-diacetamido-2,4,6-trideoxy-beta-L-gulose (R12563, EC 5.1.3.-). Catalysed by UDP-2,4-diacetamido-2,4,6-trideoxy-beta-L-idose 2-epimerase: VP0199.
Step 5: UDP-2,4-diacetamido-2,4,6-trideoxy-beta-L-gulose <=> 2,4-Diacetamido-2,4,6-trideoxy-beta-L-gulose. UDP-2,4-diacetamido-2,4,6-trideoxy-beta-L-gulose + H2O <=> 2,4-Diacetamido-2,4,6-trideoxy-beta-L-gulose + UDP (R12564, EC 3.6.1.-). Catalysed by UDP-2,4-diacetamido-2,4,6-trideoxy-beta-L-gulopyranose hydrolase / UDP-2-acetamido-4-(D-alanylamino)-2,4,6-trideoxy-alpha-D-mannopyranose hydrolase: VP0202.
Step 6: 2,4-Diacetamido-2,4,6-trideoxy-beta-L-gulose <=> 5,7-Diacetamido-3,5,7,9-tetradeoxy-L-glycero-D-galacto-non-2-ulosonic acid. 2,4-Diacetamido-2,4,6-trideoxy-beta-L-gulose + Phosphoenolpyruvate + H2O <=> 5,7-Diacetamido-3,5,7,9-tetradeoxy-L-glycero-D-galacto-non-2-ulosonic acid + Orthophosphate (R12565, EC 2.5.1.-). Catalysed by 2,4-diacetamido-2,4,6-trideoxy-beta-L-gulose transferase: VP0200.
Step 7: 5,7-Diacetamido-3,5,7,9-tetradeoxy-L-glycero-D-galacto-non-2-ulosonic acid <=> CMP-5,7-diacetamido-3,5,7,9-tetradeoxy-L-glycero-D-galacto-non-2-ulosonic acid. Reaction R12568. No gene is listed for this step.

## Pantothenate biosynthesis, valine/L-aspartate => pantothenate (module M00119, partly present)
Step 1: L-Valine <=> 3-Methyl-2-oxobutanoic acid. Reaction R01214 (VP3060), as in step 5 of module M00019.
Step 2: 3-Methyl-2-oxobutanoic acid <=> 2-Dehydropantoate. 5,10-Methylenetetrahydrofolate + 3-Methyl-2-oxobutanoic acid + H2O <=> Tetrahydrofolate + 2-Dehydropantoate (R01226, EC 2.1.2.11). Catalysed by 3-methyl-2-oxobutanoate hydroxymethyltransferase: VP2506.
Step 3: 2-Dehydropantoate <=> (R)-Pantoate. (R)-Pantoate + NADP+ <=> 2-Dehydropantoate + NADPH + H+ (R02472, EC 1.1.1.169). Catalysed by 2-dehydropantoate 2-reductase: VP2363.
Step 4: New starting compound: L-Aspartate <=> beta-Alanine. L-Aspartate <=> beta-Alanine + CO2 (R00489, EC 4.1.1.11). Catalysed by aspartate 1-decarboxylase: VP1237.
Step 5: (R)-Pantoate + beta-Alanine <=> Pantothenate. ATP + (R)-Pantoate + beta-Alanine <=> AMP + Diphosphate + Pantothenate (R02473, EC 6.3.2.1). Catalysed by pantoate--beta-alanine ligase: VP2507.

## Pyrimidine deoxyribonucleotide biosynthesis, UDP => dTTP (module M00938, partly present)
Step 1: UDP <=> dUDP. Reaction R02018 (VP1934, VP1935), as in step 7 of module M00053.
Step 2: dUDP <=> dUTP. Reaction R02331 (VP0604), as in step 8 of module M00053.
Step 3: dUTP <=> dUMP. Reaction R02100. No gene is listed for this step.
Step 4: dUMP <=> dTMP. dUMP + 5,10-Methylenetetrahydrofolate <=> Dihydrofolate + dTMP (R02101, EC 2.1.1.45). Catalysed by thymidylate synthase: VP0524.
Step 5: dTMP <=> dTDP. ATP + dTMP <=> ADP + dTDP (R02094, EC 2.7.4.9). Catalysed by dTMP kinase: VP2049.
Step 6: dTDP <=> dTTP. ATP + dTDP <=> ADP + dTTP (R02093, EC 2.7.4.6). Catalysed by nucleoside-diphosphate kinase: VP0604.

## GABA biosynthesis, prokaryotes, putrescine => GABA (module M00136, partly present)
Step 1: Putrescine <=> gamma-L-Glutamylputrescine. ATP + L-Glutamate + Putrescine <=> ADP + Orthophosphate + gamma-L-Glutamylputrescine (R07414, EC 6.3.1.11). Catalysed by gamma-glutamylputrescine synthase: VP1781.
Step 2: gamma-L-Glutamylputrescine <=> gamma-Glutamyl-gamma-aminobutyraldehyde. gamma-L-Glutamylputrescine + H2O + Oxygen <=> gamma-Glutamyl-gamma-aminobutyraldehyde + Ammonia + Hydrogen peroxide (R07415, EC 1.4.3.-). Catalysed by gamma-glutamylputrescine oxidase: VP1775.
Step 3: gamma-Glutamyl-gamma-aminobutyraldehyde <=> 4-(L-gamma-Glutamylamino)butanoate. gamma-Glutamyl-gamma-aminobutyraldehyde + NAD+ + H2O <=> 4-(L-gamma-Glutamylamino)butanoate + NADH + H+ (R07417, EC 1.2.1.99). Catalysed by 4-(gamma-glutamylamino)butanal dehydrogenase: VP1777. Alternatively: gamma-Glutamyl-gamma-aminobutyraldehyde + NADP+ + H2O <=> 4-(L-gamma-Glutamylamino)butanoate + NADPH + H+ (R07418, EC 1.2.1.99). Catalysed by 4-(gamma-glutamylamino)butanal dehydrogenase: VP1777.
Step 4: 4-(L-gamma-Glutamylamino)butanoate <=> 4-Aminobutanoate. Reaction R07419. No gene is listed for this step.

## Lysine degradation, bacteria, L-lysine => succinate (module M00956, partly present)
Step 1: L-Lysine <=> Cadaverine. L-Lysine <=> Cadaverine + CO2 (R00462, EC 4.1.1.18). Catalysed by lysine decarboxylase: VP2890.
Step 2: Cadaverine <=> 5-Aminopentanal. Reaction R12214. No gene is listed for this step.
Step 3: 5-Aminopentanal <=> 5-Aminopentanoate. Reaction R12215. No gene is listed for this step.
Step 4: 5-Aminopentanoate <=> 5-Oxopentanoate. 5-Aminopentanoate + 2-Oxoglutarate <=> 5-Oxopentanoate + L-Glutamate (R02274, EC 2.6.1.48). Catalysed by 4-aminobutyrate aminotransferase / (S)-3-amino-2-methylpropionate transaminase / 5-aminovalerate transaminase: VP1771.
Step 5: 5-Oxopentanoate <=> Glutarate. 5-Oxopentanoate + NAD+ + H2O <=> Glutarate + NADH + H+ (R02401, EC 1.2.1.20). Catalysed by succinate-semialdehyde dehydrogenase / glutarate-semialdehyde dehydrogenase: VP1772, VP2630.
Step 6: Glutarate + 2-Oxoglutarate <=> (S)-2-Hydroxyglutarate + Succinate. Reaction R12216. No gene is listed for this step.
Step 7: (S)-2-Hydroxyglutarate <=> 2-Oxoglutarate. (S)-2-Hydroxyglutarate + Quinone <=> 2-Oxoglutarate + Hydroquinone (R12217, EC 1.1.5.13). Catalysed by (S)-2-hydroxyglutarate dehydrogenase: VPA0190.

## Adenine ribonucleotide degradation, AMP => Urate (module M00958, partly present)
Step 1: AMP <=> IMP. Reaction R00181. No gene is listed for this step.
Step 2: IMP <=> Inosine. IMP + H2O <=> Inosine + Orthophosphate (R01126, EC 3.1.3.5). Catalysed by 5'-nucleotidase: VPA0855; 5'/3'-nucleotidase: VP2556; 5'-nucleotidase / UDP-sugar diphosphatase: VP0748, VP1207.
Step 3: From the substrate of step 1: AMP <=> Adenosine. AMP + H2O <=> Adenosine + Orthophosphate (R00183, EC 3.1.3.5). Catalysed by 5'-nucleotidase: VPA0855; 5'/3'-nucleotidase: VP2556; 5'-nucleotidase / UDP-sugar diphosphatase: VP0748, VP1207.
Step 4: Adenosine <=> Inosine. Adenosine + H2O <=> Inosine + Ammonia (R01560, EC 3.5.4.4). Catalysed by adenosine deaminase: VP0116; purine-nucleoside/S-methyl-5'-thioadenosine phosphorylase / adenosine deaminase: VP0560.
Step 5: Inosine <=> Hypoxanthine. Inosine + Orthophosphate <=> Hypoxanthine + alpha-D-Ribose 1-phosphate (R01863, EC 2.4.2.1). Catalysed by purine-nucleoside phosphorylase: VP0066; purine-nucleoside phosphorylase: VP2433, VPA1475; purine-nucleoside/S-methyl-5'-thioadenosine phosphorylase / adenosine deaminase: VP0560; purine/pyrimidine-nucleoside phosphorylase: VPA0057.
Step 6: Hypoxanthine <=> Xanthine. Reaction R01768 or R01769. No gene is listed for this step.
Step 7: Xanthine <=> Urate. Reaction R02103 or R02107. No gene is listed for this step.

## GABA (gamma-Aminobutyrate) shunt (module M00027, partly present)
Step 1: L-Glutamate <=> 4-Aminobutanoate. Reaction R00261. No gene is listed for this step.
Step 2: 4-Aminobutanoate <=> Succinate semialdehyde. 4-Aminobutanoate + 2-Oxoglutarate <=> Succinate semialdehyde + L-Glutamate (R01648, EC 2.6.1.19). Catalysed by 4-aminobutyrate aminotransferase / (S)-3-amino-2-methylpropionate transaminase / 5-aminovalerate transaminase: VP1771.
Step 3: Succinate semialdehyde <=> Succinate. Succinate semialdehyde + NAD+ + H2O <=> Succinate + NADH + H+ (R00713, EC 1.2.1.16). Catalysed by succinate-semialdehyde dehydrogenase / glutarate-semialdehyde dehydrogenase: VP1772, VP2630. Alternatively: Succinate semialdehyde + NADP+ + H2O <=> Succinate + NADPH + H+ (R00714, EC 1.2.1.16, 1.2.1.79). Catalysed by succinate-semialdehyde dehydrogenase / glutarate-semialdehyde dehydrogenase: VP1772, VP2630.

## CMP-KDO biosynthesis, ribulose-5P => CMP-KDO (module M00063, partly present)
Step 1: D-Ribulose 5-phosphate <=> D-Arabinose 5-phosphate. D-Arabinose 5-phosphate <=> D-Ribulose 5-phosphate (R01530, EC 5.3.1.13). Catalysed by arabinose-5-phosphate isomerase: VP2666.
Step 2: D-Arabinose 5-phosphate <=> 3-Deoxy-D-manno-octulosonate 8-phosphate. 3-Deoxy-D-manno-octulosonate 8-phosphate + Orthophosphate <=> Phosphoenolpyruvate + D-Arabinose 5-phosphate + H2O (R03254, EC 2.5.1.55). Catalysed by 2-dehydro-3-deoxyphosphooctonate aldolase (KDO 8-P synthase): VP0747.
Step 3: 3-Deoxy-D-manno-octulosonate 8-phosphate <=> 3-Deoxy-D-manno-octulosonate. Reaction R03350. No gene is listed for this step.
Step 4: 3-Deoxy-D-manno-octulosonate <=> CMP-3-deoxy-D-manno-octulosonate. CTP + 3-Deoxy-D-manno-octulosonate <=> Diphosphate + CMP-3-deoxy-D-manno-octulosonate (R03351, EC 2.7.7.38). Catalysed by 3-deoxy-manno-octulosonate cytidylyltransferase (CMP-KDO synthetase): VP0984.

## Isoleucine biosynthesis, pyruvate => 2-oxobutanoate (module M00535, partly present)
Step 1: Pyruvate <=> (R)-2-Methylmalate. Reaction R07399. No gene is listed for this step.
Step 2: (R)-2-Methylmalate <=> 2-Methylmaleate. (R)-2-Methylmalate <=> 2-Methylmaleate + H2O (R03896, EC 4.2.1.35). Catalysed by 3-isopropylmalate/(R)-2-methylmalate dehydratase large subunit: VP0343; 3-isopropylmalate/(R)-2-methylmalate dehydratase small subunit: VP0342.
Step 3: 2-Methylmaleate <=> D-erythro-3-Methylmalate. 2-Methylmaleate + H2O <=> D-erythro-3-Methylmalate (R03898, EC 4.2.1.35). Catalysed by 3-isopropylmalate/(R)-2-methylmalate dehydratase large subunit: VP0343; 3-isopropylmalate/(R)-2-methylmalate dehydratase small subunit: VP0342.
Step 4: D-erythro-3-Methylmalate <=> 2-Oxobutanoate. 2-Oxobutanoate + CO2 + NADH + H+ <=> D-erythro-3-Methylmalate + NAD+ (R00994, EC 1.1.1.85). Catalysed by 3-isopropylmalate dehydrogenase: VP0344.

## Cysteine biosynthesis, methionine => cysteine (module M00609, partly present)
Step 1: L-Methionine <=> S-Adenosyl-L-methionine. Orthophosphate + Diphosphate + S-Adenosyl-L-methionine <=> ATP + L-Methionine + H2O (R00177, EC 2.5.1.6). Catalysed by S-adenosylmethionine synthetase: VP2606.
Step 2: S-Adenosyl-L-methionine <=> S-Adenosyl-L-homocysteine. Reaction R10404. No gene is listed for this step.
Step 3: S-Adenosyl-L-homocysteine <=> S-Ribosyl-L-homocysteine. S-Adenosyl-L-homocysteine + H2O <=> S-Ribosyl-L-homocysteine + Adenine (R00194, EC 3.2.2.9). Catalysed by adenosylhomocysteine nucleosidase: VP0479, VPA1089.
Step 4: S-Ribosyl-L-homocysteine <=> L-Homocysteine. S-Ribosyl-L-homocysteine <=> (S)-4,5-Dihydroxypentane-2,3-dione + L-Homocysteine (R01291, EC 4.4.1.21). Catalysed by S-ribosylhomocysteine lyase: VP2537.
Step 5: L-Homocysteine <=> L-Cystathionine. Reaction R10305. No gene is listed for this step.
Step 6: L-Cystathionine <=> L-Cysteine. Reaction R01001. No gene is listed for this step.

## Arginine succinyltransferase pathway, arginine => glutamate (module M00879, partly present)
Step 1: L-Arginine <=> N2-Succinyl-L-arginine. Succinyl-CoA + L-Arginine <=> CoA + N2-Succinyl-L-arginine (R00832, EC 2.3.1.109). Catalysed by arginine N-succinyltransferase: VP2796.
Step 2: N2-Succinyl-L-arginine <=> N2-Succinyl-L-ornithine. Reaction R04189. No gene is listed for this step.
Step 3: N2-Succinyl-L-ornithine <=> N-Succinyl-L-glutamate 5-semialdehyde. Reaction R04217. No gene is listed for this step.
Step 4: N-Succinyl-L-glutamate 5-semialdehyde <=> N-Succinyl-L-glutamate. N-Succinyl-L-glutamate 5-semialdehyde + NAD+ + H2O <=> N-Succinyl-L-glutamate + NADH + H+ (R05049, EC 1.2.1.71). Catalysed by succinylglutamic semialdehyde dehydrogenase: VP2795.
Step 5: N-Succinyl-L-glutamate <=> L-Glutamate. N-Succinyl-L-glutamate + H2O <=> L-Glutamate + Succinate (R00411, EC 3.5.1.96). Catalysed by succinylglutamate desuccinylase: VP1310.

## Polyamine biosynthesis, arginine => agmatine => putrescine => spermidine (module M00133, partly present)
Step 1: L-Arginine <=> Agmatine. L-Arginine <=> Agmatine + CO2 (R00566, EC 4.1.1.19). Catalysed by arginine decarboxylase: VPA0170.
Step 2: Agmatine <=> Putrescine. Agmatine + H2O <=> Putrescine + Urea (R01157, EC 3.5.3.11). Catalysed by agmatinase: VPA0169.
Step 3: New starting compound: S-Adenosyl-L-methionine <=> S-Adenosylmethioninamine. Reaction R00178. No gene is listed for this step.
Step 4: S-Adenosylmethioninamine + Putrescine <=> Spermidine. Reaction R01920. No gene is listed for this step.

## Acylglycerol degradation (module M00098, partly present)
Step 1: Triacylglycerol <=> 1,2-Diacyl-sn-glycerol. Triacylglycerol + H2O <=> 1,2-Diacyl-sn-glycerol + Fatty acid (R02250, EC 3.1.1.3). Catalysed by triacylglycerol lipase: VP1181.
Step 2: 1,2-Diacyl-sn-glycerol <=> 1-Acylglycerol. 1,2-Diacyl-sn-glycerol + H2O <=> 1-Acylglycerol + Fatty acid (R02687, EC 3.1.1.3). Catalysed by triacylglycerol lipase: VP1181.
Step 3: 1-Acylglycerol <=> Glycerol. Reaction R01351. No gene is listed for this step.

## Guanine ribonucleotide degradation, GMP => Urate (module M00959, partly present)
Step 1: GMP <=> Guanosine. GMP + H2O <=> Guanosine + Orthophosphate (R01227, EC 3.1.3.5). Catalysed by 5'-nucleotidase: VPA0855; 5'/3'-nucleotidase: VP2556; 5'-nucleotidase / UDP-sugar diphosphatase: VP0748, VP1207.
Step 2: Guanosine <=> Guanine. Guanosine + Orthophosphate <=> Guanine + alpha-D-Ribose 1-phosphate (R02147, EC 2.4.2.1). Catalysed by purine-nucleoside phosphorylase: VP0066; purine-nucleoside phosphorylase: VP2433, VPA1475; purine-nucleoside/S-methyl-5'-thioadenosine phosphorylase / adenosine deaminase: VP0560; purine/pyrimidine-nucleoside phosphorylase: VPA0057.
Step 3: Guanine <=> Xanthine. Reaction R01676. No gene is listed for this step.
Step 4: Xanthine <=> Urate. Reaction R02103 or R02107. No gene is listed for this step.
